One subsystem of Methylobacillus_flagellatus_KT_SEED_model (yw595/SEED), a genome-scale metabolic model of Methylobacillus flagellatus KT: 4 reactions and 5 genes.

reaction | equation | compartment | EC | gene rule | PMID
Acetaldehyde:NAD+ oxidoreductase | H2O + NAD + Acetaldehyde → NADH + Acetate + 2 H+ | cytosol | 1.2.1.5 | peg.2021 | -
acetyl-CoA:enzyme N6-(dihydrolipoyl)lysine S-acetyltransferase | Acetyl-CoA + Dihydrolipoamide ⇌ CoA + S-Acetyldihydrolipoamide | cytosol | 2.3.1.12 | peg.2099 | -
2-(alpha-Hydroxyethyl)thiamine diphosphate:lipoamide | Lipoamide + 2-Hydroxyethyl-ThPP ⇌ TPP + S-Acetyldihydrolipoamide | cytosol | 1.2.4.1 | peg.2098 | -
pyruvate:thiamin diphosphate acetaldehydetransferase | Pyruvate + TPP + H+ → CO2 + 2-Hydroxyethyl-ThPP | cytosol | 1.2.4.1 | (peg.2098) or (peg.2143 and peg.2144) | -

Subsystem: Pyruvate metabolism II: acetyl-CoA, acetogenesis from pyruvate